One subsystem of BiGGr 562_61488, a genome-scale metabolic model of Escherichia coli (genome 562.61488): 18 reactions and 20 genes.
The model file names no subsystems; reactions are grouped by the subsystem or pathway that their identifiers have in BiGG, VMH, KEGG or MetaCyc, so a group may be only a fragment of its pathway.

reaction | equation | compartment | EC | gene rule | PMID
L-threonine dehydrogenase | NAD(1-) + L-threonine zwitterion -> L-2-amino-3-oxobutanoic acid + hydron + NADH(2-) | cytosol | 1.1.1.103 | EEGBOGML_04930 or EEGBOGML_04903 | -
glycine C-acetyltransferase | acetyl-CoA(4-) + glycine <-> L-2-amino-3-oxobutanoic acid + coenzyme A(4-) | cytosol | 2.3.1.29, 2.3.1.37 | EEGBOGML_04931 | -
(S)-alpha-hydroxyglutarate dehydrogenase | (S)-2-hydroxyglutarate(2-) + NAD(1-) <-> 2-oxoglutarate(2-) + hydron + NADH(2-) | cytosol | 1.1.1.272, 1.1.1.399, 1.1.1. | EEGBOGML_04057 | -
(R)-alpha-hydroxyglutarate dehydrogenase | NAD(1-) + (R)-2-hydroxyglutarate(2-) <-> 2-oxoglutarate(2-) + hydron + NADH(2-) | cytosol | - | EEGBOGML_04057 | -
L-serine dehydrogenase | NADP(3-) + L-serine <-> L-3-oxoalanine zwitterion + hydron + NADPH(4-) | cytosol | 1.1.1.276 | EEGBOGML_02466 | -
D-serine dehydrogenase | NADP(3-) + D-serine <-> L-3-oxoalanine zwitterion + hydron + NADPH(4-) | cytosol | - | EEGBOGML_02466 | -
glycerate kinase | ATP(4-) + D-glycerate -> 2-phosphonato-D-glycerate(3-) + ADP(3-) + hydron | cytosol | 2.7.1.165, 2.7.1.31 | EEGBOGML_04402 | -
phospho-L-serine phosphatase (periplasmic) | H2O + O-phosphonato-L-serine(2-) -> phosphate + L-serine | periplasm | 3.1.3.3 | EEGBOGML_00362 or EEGBOGML_01139 | -
sarcosine oxidase | H2O + dioxygen + sarcosine -> formaldehyde + glycine + hydrogen peroxide | cytosol | 1.5.3.1 | EEGBOGML_03009 | -
glycine hydroxymethyltransferase, reversible | L-serine + (6S)-5,6,7,8-tetrahydrofolate(2-) <-> glycine + H2O + (6R)-5,10-methylenetetrahydrofolate(2-) | cytosol | 2.1.2.1 | EEGBOGML_03667 | -
4-hydroxy-L-threonine aldolase | 4-hydroxy-L-threonine <-> (Z)-1,2-ethenediol + glycine | cytosol | - | EEGBOGML_01652 | -
N-methyltryptophan oxidase | 3-(1H-indol-3-yl)-2-(methylamino)propanoic acid + H2O + dioxygen -> formaldehyde + hydrogen peroxide + L-tryptophan zwitterion | cytosol | 1.5.3.2 | EEGBOGML_03009 | -
phosphoglycerate dehydrogenase | 3-phosphonato-D-glycerate(3-) + NAD(1-) -> 3-phosphonatooxypyruvate(3-) + hydron + NADH(2-) | cytosol | 1.1.1.95 | EEGBOGML_04057 | -
phosphoserine transaminase | 3-phosphonatooxypyruvate(3-) + L-glutamate(1-) -> 2-oxoglutarate(2-) + O-phosphonato-L-serine(2-) | cytosol | 2.6.1.52 | EEGBOGML_03144 | -
phosphoserine phosphatase (L-serine) | H2O + O-phosphonato-L-serine(2-) -> phosphate + L-serine | cytosol | 3.1.3.3 | EEGBOGML_00738 | -
L-serine deaminase | L-serine -> ammonium + pyruvate | cytosol | 4.3.1.15, 4.3.1.17, 4.3.1.19 | EEGBOGML_04393 or EEGBOGML_02159 or EEGBOGML_03949 or EEGBOGML_05063 or EEGBOGML_04398 | -
D-serine deaminase | D-serine -> ammonium + pyruvate | cytosol | 4.3.1.18 | EEGBOGML_03478 | -
S-2-hydroxyglutarate oxidase | (S)-2-hydroxyglutarate(2-) + dioxygen -> 2-oxoglutarate(2-) + hydrogen peroxide | cytosol | - | EEGBOGML_03841 | -

Genes: EEGBOGML_04393, EEGBOGML_02159, EEGBOGML_03949, EEGBOGML_05063, EEGBOGML_04398, EEGBOGML_04930, EEGBOGML_04903, EEGBOGML_03667, EEGBOGML_04931, EEGBOGML_04402, EEGBOGML_03144, EEGBOGML_00738, EEGBOGML_04057, EEGBOGML_00362, EEGBOGML_01139, EEGBOGML_03009, EEGBOGML_03478, EEGBOGML_02466, EEGBOGML_03841, EEGBOGML_01652

Subsystem: Glycine and Serine Metabolism